UMP biosynthesis II in an organism or community that the file does not name
Subsystem of HS (PaulineGHG/aucomana), a genome-scale metabolic model of an organism or community that the file does not name. It holds 7 reactions and 22 genes.

1. dihydroorotase, homodimeric type (DIHYDROOROT-RXN)
   (S)-dihydroorotate + H2O <=> H+ + N-carbamoyl-L-aspartate  (cytosol)
   Genes: EcHS_A1185

2. aspartate carbamoyltransferase (ASPCARBTRANS-RXN)
   L-aspartate + carbamoyl phosphate <=> H+ + phosphate + N-carbamoyl-L-aspartate  (cytosol)
   Genes: (EcHS_A3030) or (EcHS_A4501) or (EcHS_A4500) or (EcHS_A0036)

3. glutaminase (GLUTAMIN-RXN)
   L-glutamine + H2O => L-glutamate + ammonium  (cytosol)
   Genes: (EcHS_A3405) or (EcHS_A2164) or (EcHS_A2162) or (EcHS_A2924) or (EcHS_A3406) or (EcHS_A2658) or (EcHS_A1606) or (EcHS_A0564) or (EcHS_A0035) or (EcHS_A0717) or (EcHS_A0036) or (EcHS_A2597) or (EcHS_A3046) or (EcHS_A2280)

4. orotate phosphoribosyltransferase (OROPRIBTRANS-RXN)
   orotidine 5'-phosphate + diphosphate <=> 5-phospho-α-D-ribose 1-diphosphate + orotate  (cytosol)
   Genes: EcHS_A3851

5. orotidine 5'-phosphate decarboxylase (OROTPDECARB-RXN)
   H+ + orotidine 5'-phosphate => CO2 + UMP  (cytosol)
   Genes: (EcHS_A4440) or (EcHS_A1393)

6. carbamoyl-phosphate synthase (RXN-13202)
   2 ATP + hydrogencarbonate + ammonium => 2 ADP + phosphate + carbamoyl phosphate + 2 H+  (cytosol)
   Genes: (EcHS_A0035) or (EcHS_A0036)

7. dihydroorotate oxidase (RXN-9929)
   fumarate + (S)-dihydroorotate => orotate + succinate  (cytosol)
   Genes: (EcHS_A1185) or (EcHS_A1054)

Genes: EcHS_A3030, EcHS_A4501, EcHS_A4500, EcHS_A0036, EcHS_A1185, EcHS_A3405, EcHS_A2164, EcHS_A2162, EcHS_A2924, EcHS_A3406, EcHS_A2658, EcHS_A1606, EcHS_A0564, EcHS_A0035, EcHS_A0717, EcHS_A2597, EcHS_A3046, EcHS_A2280, EcHS_A3851, EcHS_A4440, EcHS_A1393, EcHS_A1054